De Novo Triacylglycerol Biosynthesis TG(16:0/20:3(8Z,11Z,14Z)/22:2(13Z,16Z)) (SMP0074137, PW075153)

Organism: Bos taurus
Category: Metabolic

Summary
A triglyceride (TG, triacylglycerol, TAG, or triacylglyceride) is an ester derived from glycerol and three fatty acids. Triglycerides are the main constituents of body fat in humans and other animals, as well as vegetable fat. They are also present in the blood to enable the bidirectional transference of adipose fat and blood glucose from the liver, and are a major component of human skin oils (Wikipedia). De novo biosynthesis of triglycerides is also known as the phosphatidic acid pathway, and it is mainly associated with the liver and adipose tissue. All membrane-localized enzymes are coloured dark green in the image. First, dihydroxyacetone phosphate (or glycerone phosphate) from glycolysis is used by the cytosolic enzyme glycerol-3-phosphate dehydrogenase [NAD(+)] to synthesize sn-glycerol 3-phosphate. Second, the mitochondrial outer membrane enzyme glycerol-3-phosphate acyltransferase esterifies an acyl-group to the sn-1 position of sn-glycerol 3-phosphate to form 1-acyl-sn-glycerol 3-phosphate (lysophosphatidic acid or LPA). The next three steps are localized to the endoplasmic reticulum membrane. The enzyme 1-acyl-sn-glycerol-3-phosphate acyltransferase converts LPA into phosphatidic acid (1,2-diacyl-sn-glycerol 3-phosphate) by esterifying an acyl-group to the sn-2 position of the glycerol backbone. Next, magnesium-dependent phosphatidate phosphatase catalyzes the conversion of phosphatidic acid into diacylglycerol. Last, the enzyme diacylglycerol O-acyltransferase synthesizes triacylglycerol from diacylglycerol and a fatty acyl-CoA.

Reactions
1. NADH + Dihydroxyacetone phosphate + Hydrogen Ion => NAD + Glycerol 3-phosphate; catalysed by Glycerol-3-phosphate dehydrogenase [NAD(+)], cytoplasmic (GPD1)
2. Palmityl-CoA + Glycerol 3-phosphate => Coenzyme A + LPA(16:0/0:0); catalysed by Dihydroxyacetone phosphate acyltransferase (GNPAT)
3. Transport: LPA(16:0/0:0) [Mitochondrial Outer Membrane] => LPA(16:0/0:0) [Endoplasmic Reticulum Membrane]
4. Dihomo-gamma-Linolenoyl-CoA + LPA(16:0/0:0) => Coenzyme A + PA(16:0/20:3(8Z,11Z,14Z)); catalysed by 1-acyl-sn-glycerol-3-phosphate acyltransferase alpha (AGPAT1)
5. Water + PA(16:0/20:3(8Z,11Z,14Z)) => DG(16:0/20:3(8Z,11Z,14Z)/0:0) + Phosphate; catalysed by Lipin 1 (LPIN1)
6. DG(16:0/20:3(8Z,11Z,14Z)/0:0) + Docosadienoyl-CoA => Coenzyme A + TG(16:0/20:3(8Z,11Z,14Z)/22:2(13Z,16Z)); catalysed by Diacylglycerol O-acyltransferase 1 (DGAT1)

Linked pathways
Glycolysis via Dihydroxyacetone phosphate

Proteins
Glycerol-3-phosphate dehydrogenase [NAD(+)], cytoplasmic (GPD1, Q5EA88); Dihydroxyacetone phosphate acyltransferase (GNPAT, A4IF87); Lipin 1 (LPIN1, E1BPE8); Diacylglycerol O-acyltransferase 1 (DGAT1, Q8MK44); 1-acyl-sn-glycerol-3-phosphate acyltransferase alpha (AGPAT1, Q95JH2)

Metabolites
Coenzyme A; DG(16:0/20:3(8Z,11Z,14Z)/0:0); Dihomo-gamma-Linolenoyl-CoA; Dihydroxyacetone phosphate; Docosadienoyl-CoA; Glycerol 3-phosphate; Hydrogen Ion; LPA(16:0/0:0); NAD; NADH; PA(16:0/20:3(8Z,11Z,14Z)); Palmityl-CoA; Phosphate; TG(16:0/20:3(8Z,11Z,14Z)/22:2(13Z,16Z)); Water